Lactobacillus hayakitensis DSM 18933 = JCM 14209 (Tjmoutinho/Lactobacillus): genome-scale metabolic model of Ligilactobacillus hayakitensis DSM 18933 = JCM 14209
File 1423755.3.xml in the GitHub repository Tjmoutinho/Lactobacillus.

The model has 831 reactions, 929 metabolites and 354 genes. Metabolites by compartment: cytosol 837, extracellular 92.
The model file names no subsystems; reactions are grouped by the subsystem or pathway that their identifiers have in BiGG, VMH, KEGG or MetaCyc, so a group may be only a fragment of its pathway.

Subsystems (reactions, genes):
- Reactions with no subsystem: 252, 171
- Transport: 95, 51
- Exchange and demand reactions: 93, 0
- Purine metabolism: 27, 18
- Pyrimidine metabolism: 26, 19
- Glycolysis / Gluconeogenesis: 20, 24
- Fatty acid biosynthesis: 18, 5
- Porphyrin and chlorophyll metabolism: 16, 2
- Amino sugar and nucleotide sugar metabolism: 12, 11
- Pentose phosphate pathway: 12, 10
- Pantothenate and CoA biosynthesis: 9, 4
- Glycine, serine and threonine metabolism: 9, 8
- Terpenoid backbone biosynthesis: 9, 8
- Glycerophospholipid metabolism: 8, 5
- One carbon pool by folate: 8, 5
- Peptidoglycan biosynthesis: 7, 4
- Galactose metabolism: 7, 8
- Lysine biosynthesis: 7, 4
- Arginine and proline metabolism: 7, 4
- Fructose and mannose metabolism: 7, 6
- Naphthalene degradation: 7, 4
- Ubiquinone and other terpenoid-quinone biosynthesis: 7, 2
- Pentose and glucuronate interconversions: 6, 6
- Anthocyanin biosynthesis: 6, 1
- Thiamine metabolism: 6, 5
- Nicotinate and nicotinamide metabolism: 6, 5
- Glutathione metabolism: 5, 5
- Cysteine and methionine metabolism: 5, 5
- Alanine, aspartate and glutamate metabolism: 5, 5
- Pyruvate metabolism: 5, 5
- Propanoate metabolism: 5, 7
- Primary bile acid biosynthesis: 4, 2
- Retinol metabolism: 4, 4
- Starch and sucrose metabolism: 4, 3
- Glyoxylate and dicarboxylate metabolism: 4, 3
- Geraniol degradation: 3, 1
- Ascorbate and aldarate metabolism: 3, 2
- Streptomycin biosynthesis: 3, 3
- Drug metabolism - cytochrome P450: 3, 3
- D-Glutamine and D-glutamate metabolism: 3, 3
- Limonene and pinene degradation: 2, 1
- Methane metabolism: 2, 3
- Citrate cycle (TCA cycle): 2, 2
- Vitamin B6 metabolism: 2, 1
- Taurine and hypotaurine metabolism: 2, 3
- Inositol phosphate metabolism: 2, 1
- Phenylalanine metabolism: 2, 2
- Riboflavin metabolism: 2, 1
- Carbon fixation in photosynthetic organisms: 2, 2
- Arachidonic acid metabolism: 2, 1
- Ether lipid metabolism: 2, 1
- Polycyclic aromatic hydrocarbon degradation: 2, 1
- Lysine degradation: 2, 1
- Chloroalkane and chloroalkene degradation: 2, 3
- Fatty Acid Degradation: 2, 3
- Tryptophan metabolism: 2, 1
- D-Alanine metabolism: 2, 2
- Carotenoid biosynthesis: 2, 3
- Benzoate degradation: 2, 1
- Folate biosynthesis: 2, 1
- Steroid biosynthesis: 2, 0
- glycine betaine biosynthesis IV (from glycine): 2, 0
- Valine, leucine and isoleucine degradation: 2, 0
- S-adenosyl-L-methionine cycle I: 1, 1
- (aminomethyl)phosphonate degradation: 1, 1
- beta-Alanine metabolism: 1, 1
- Phosphonate and phosphinate metabolism: 1, 1
- pyruvate fermentation to opines: 1, 1
- poly(ribitol phosphate) wall teichoic acid biosynthesis I (B. subtilis): 1, 1
- Sphingolipid metabolism: 1, 1
- fructan biosynthesis: 1, 1
- glycerol degradation I: 1, 2
- citrate lyase activation: 1, 1
- Clavulanic acid biosynthesis: 1, 2
- Synthesis and degradation of ketone bodies: 1, 1
- Lipoic acid metabolism: 1, 1
- succinoglycan biosynthesis: 1, 1
- Butanoate metabolism: 1, 1
- rubber biosynthesis: 1, 1
- Nitrogen metabolism: 1, 1
- Phenylalanine, tyrosine and tryptophan biosynthesis: 1, 1
- sophoraflavanone G biosynthesis: 1, 1
- heterolactic fermentation: 1, 1
- ATP biosynthesis: 1, 5
- Lipopolysaccharide biosynthesis: 1, 1
- superpathway of methylglyoxal degradation: 1, 1
- aerobic respiration I (cytochrome c): 1, 1
- Cyanoamino acid metabolism: 1, 1
- Metabolism of xenobiotics by cytochrome P450: 1, 3
- Glycosphingolipid biosynthesis - ganglio series: 1, 1
- L-methionine salvage from L-homocysteine: 1, 1
- L-lysine biosynthesis V: 1, 1
- Glycerolipid metabolism: 1, 3
- Atrazine degradation: 1, 2
- Drug metabolism - other enzymes: 1, 1
- C5-Branched dibasic acid metabolism: 1, 1
- Tyrosine metabolism: 1, 3
- sedoheptulose bisphosphate bypass: 1, 2
- pentose phosphate pathway (oxidative branch) I: 1, 1
- Histidine metabolism: 1, 1
- L-leucine degradation I: 1, 0
- L-isoleucine degradation I: 1, 0
- superpathway of chorismate metabolism: 1, 0
- superpathway of ergosterol biosynthesis I: 1, 0
- enterobacterial common antigen biosynthesis: 1, 0

Biomass reaction GramPositiveBiomass auto biomass: 41.2914 ATP + 0.00793966 NAD + 0.00793966 NADP + 0.00793966 CoA + 0.00793966 FAD + 0.00793966 Pyridoxal phosphate + 0.00793966 S-Adenosyl-L-methionine + 0.261005 L-Glutamate + 0.00793966 Heme + 0.00793966 Mn2+ + 0.409331 Glycine + 0.00793966 Zn2+ + 0.267561 L-Alanine + 0.0424026 GTP + 0.323695 L-Lysine + 0.148326 L-Aspartate + 0.00793966 GSH + 0.00793966 Sulfate + 0.193398 L-Arginine + 0.0261242 CTP + 0.261005 L-Glutamine + 0.216753 L-Serine + 0.00793966 TPP + 0.00793966 Cu2+ + 0.113498 L-Methionine + 0.0282247 UTP + 0.00793966 Ca2+ + 0.0544956 L-Tryptophan + 0.176189 L-Phenylalanine + 41.257 H+ + 0.11104 L-Tyrosine + 0.056954 L-Cysteine + 0.00793966 Tetrahydrofolate + 0.00793966 Cl- + 0.34746 L-Leucine + 0.0177367 dATP + 0.00793966 Putrescine + 0.0819482 L-Histidine + 0.161028 L-Proline + 0.148326 L-Asparagine + 0.00793966 Co2+ + 0.307716 L-Valine + 0.186842 L-Threonine + 0.00793966 Calomide + 0.00793966 10-Formyltetrahydrofolate + 0.00793966 K+ + 0.00793966 Riboflavin + 0.00914115 dGTP + 0.00793966 Mg + 0.00793966 Spermidine + 0.270429 L-Isoleucine + 0.00793966 5-Methyltetrahydrofolate + 0.00914115 dCTP + 0.0177367 TTP + 0.00793966 Siroheme + 0.00180606 Bactoprenyl diphosphate + 0.00793966 Fe2+ + 0.00793966 fe3 + 0.00180606 tcam + 0.00793966 ACP + 0.00793966 2-Demethylmenaquinone 8 + 0.00793966 Menaquinone 8 + 0.00858713 phosphatidylethanolamine dioctadecanoyl + 0.00858713 Phosphatidylglycerol dioctadecanoyl + 0.00793966 Ubiquinone-8 + 0.00180606 Peptidoglycan polymer (n subunits) + 0.00180606 glycerol teichoic acid (n=45), linked, unsubstituted + 0.00180606 glycerol teichoic acid (n=45), linked, D-ala substituted + 0.00180606 glycerol teichoic acid (n=45), linked, glucose substituted + 0.00858713 Diisoheptadecanoylphosphatidylethanolamine + 0.00858713 Dianteisoheptadecanoylphosphatidylethanolamine + 0.00858713 Diisoheptadecanoylphosphatidylglycerol + 0.00858713 Dianteisoheptadecanoylphosphatidylglycerol + 0.00180606 Stearoyllipoteichoic acid (n=24), linked, unsubstituted + 0.00180606 Isoheptadecanoyllipoteichoic acid (n=24), linked, unsubstituted + 0.00180606 Anteisoheptadecanoyllipoteichoic acid (n=24), linked, unsubstituted + 0.00180606 Stearoyllipoteichoic acid (n=24), linked, glucose substituted + 0.00180606 Isoheptadecanoyllipoteichoic acid (n=24), linked, glucose substituted + 0.00180606 Anteisoheptadecanoyllipoteichoic acid (n=24), linked, glucose substituted + 0.00180606 Stearoyllipoteichoic acid (n=24), linked, N-acetyl-D-glucosamine + 0.00180606 Isoheptadecanoyllipoteichoic acid (n=24), linked, N-acetyl-D-glucosamine + 0.00180606 Anteisoheptadecanoyllipoteichoic acid (n=24), linked, N-acetyl-D-glucosamine + 0.00180606 Stearoyllipoteichoic acid (n=24), linked, D-alanine substituted + 0.00180606 Isoheptadecanoyllipoteichoic acid (n=24), linked, D-alanine substituted + 0.00180606 Anteisoheptadecanoyllipoteichoic acid (n=24), linked, D-alanine substituted + 0.00858713 Stearoylcardiolipin (B. subtilis) + 0.00858713 Isoheptadecanoylcardiolipin (B. subtilis) + 0.00858713 Anteisoheptadecanoylcardiolipin (B. subtilis) + Protein biosynthesis + DNA replication + RNA transcription => 45.354 H2O + 41.257 ADP + 41.2491 Phosphate + 0.184902 PPi + 0.00793966 Dimethylbenzimidazole + 0.00793966 Cobinamide + Biomass + 0.00793966 apo-ACP + 0.00722423 Peptidoglycan polymer (n-1 subunits)